AGORA2 Escherichia coli KTE20: Tetrahydrobiopterin metabolism
Organism: Escherichia coli KTE20
3 reactions and 2 genes.

- 6,7-dihydrobiopterin + H+ + NADH -> NAD+ + 5,6,7,8-tetrahydrobiopterin in the cytosol. 6, 7-Dihydropteridine Reductase (EC 1.5.1.34), encoded by WE7_RS07965.
- GTP + H2O -> 7,8-dihydroneopterin 3-triphosphate(4-) + Formate + H+ in the cytosol. GTP Cyclohydrolase I (EC 3.5.4.16), encoded by 1169339.3.3012_1.peg.
- 6,7-dihydrobiopterin + H+ + NADPH -> NADP+ + 5,6,7,8-tetrahydrobiopterin in the cytosol. NADPH:6, 7-Dihydropteridine Oxidoreductase Ec:1.5.1.34, encoded by WE7_RS07965.